# Degradation of aromatic compounds - Alteromonas sp. CI.11.F.A3
KEGG pathway altf01220
Organism: Alteromonas sp. CI.11.F.A3 (Prokaryotes > Bacteria > other Gammaproteobacteria > Alteromonas)
The steps and any description are KEGG's general ones. This genome's genes are matched to them by orthology.
Only part of this genome's gene assignments is listed here.
Class: Pathway map

Microorganisms are known to be capable of degrading diverse chemical substances including man-made chemicals in the environment that are mostly aromatic compounds. This diagram illustrates combination patterns of reaction modules for biodegradation of aromatic compounds, consisting of three main types of ring dihydroxylation modules, followed by meta- or ortho-cleavage modules, together with an optional preprocessing module for converting methyl group to carboxyl group on the aromatic ring.

Reactions:
1-Hydroxymethylnaphthalene => 1-Naphthaldehyde. 1-Hydroxymethylnaphthalene + NAD+ <=> 1-Naphthaldehyde + NADH + H+ (R06917, EC 1.1.1.1). Catalysed by S-(hydroxymethyl)glutathione dehydrogenase / alcohol dehydrogenase: R1T43_05200.
(2-Naphthyl)methanol => 2-Naphthaldehyde. (2-Naphthyl)methanol + NAD+ <=> 2-Naphthaldehyde + NADH + H+ (R06927, EC 1.1.1.1). Catalysed by S-(hydroxymethyl)glutathione dehydrogenase / alcohol dehydrogenase: R1T43_05200.
